Arachidonic acid metabolism in Salinibacter ruber (strain M8)
Subsystem of Path2Models BMID000000140285, a genome-scale metabolic model of Salinibacter ruber (strain M8). It holds 2 reactions and 5 genes.
The model assigns no subsystems; reactions are grouped by the KEGG pathway of their KEGG reaction, so a group may be only a fragment of its pathway. Arrows are two-way because the pipeline did not curate directions.

1. (5-Glutamyl)-peptide:amino-acid 5-glutamyltransferase, EC 2.3.2.2
   H(+) + an L-amino acid + leukotriene C4 <=> 5-L-glutamyl amino acid + leukotriene D4  (intracellular)
   Genes: SRM_01088 or SRM_02877 or MetaCyc_GCIK_2425_MONOMER or MetaCyc_GCIK_2426_MONOMER

2. R05055, EC 2.3.2.-, 2.3.2.2, 3.4.13.19, 3.4.14.6
   H2O + leukotriene D4 <=> leukotriene E4(1-) + glycine  (intracellular)
   Genes: MetaCyc_GCIK_548_MONOMER

Genes: SRM_01088, SRM_02877, MetaCyc_GCIK_2425_MONOMER, MetaCyc_GCIK_2426_MONOMER, MetaCyc_GCIK_548_MONOMER